One subsystem of 33038.0 (lanl/friendlyNets), a genome-scale metabolic model of Mediterraneibacter gnavus: 13 reactions and 24 genes.
The model file names no subsystems; reactions are grouped by the subsystem or pathway that their identifiers have in BiGG, VMH, KEGG or MetaCyc, so a group may be only a fragment of its pathway.

- H2O + 2 ATP + CO2 + NH3 -> Carbamoylphosphate + 2 ADP + Phosphate + 3 H+ in the cytosol. Carbon-dioxide:ammonia ligase (ADP-forming,carbamate-phosphorylating) (EC 6.3.4.16, 6.3.4.16-), encoded by QRT29426.1.
- O2 + H2O + L-Aspartate -> NH3 + H2O2 + Oxaloacetate in the cytosol. L-Aspartic acid:oxygen oxidoreductase (deaminating) (EC 1.4.3.16, 1.4.3.2), encoded by QRT30345.1.
- 2-Oxoglutarate + L-Aspartate <-> L-Glutamate + Oxaloacetate in the cytosol. L-Aspartate:2-oxoglutarate aminotransferase (EC 2.6.1.1), encoded by QRT31315.1 or QRT31359.1 or QRT31315.1 or QRT31373.1 or QRT30496.1.
- L-Glutamine + D-fructose-6-phosphate <-> L-Glutamate + D-Glucosamine phosphate in the cytosol. L-glutamine:D-fructose-6-phosphate isomerase (deaminating) (EC 2.6.1.16), encoded by QRT31232.1.
- ATP + NH3 + L-Glutamate -> ADP + Phosphate + L-Glutamine + H+ in the cytosol. L-Glutamate:ammonia ligase (ADP-forming) (EC 6.3.1.2), encoded by QRT29852.1 or QRT30745.1.
- L-Glutamine + H2O + ATP + L-Aspartate -> L-Asparagine + PPi + AMP + L-Glutamate + 2 H+ in the cytosol. L-aspartate:L-glutamine amido-ligase (AMP-forming) (EC 6.3.5.4), encoded by QRT29930.1 or QRT30742.1 or QRT31788.1 or QRT29336.1.
- H2O + NADP + L-Glutamate <-> NADPH + NH3 + 2-Oxoglutarate + H+ in the cytosol. L-Glutamate:NADP+ oxidoreductase (deaminating) (EC 1.4.1.3, 1.4.1.4), encoded by QRT29134.1 or QRT30744.1 or QRT31209.1 or QRT30743.1.
- NADP + 2 L-Glutamate <-> NADPH + 2-Oxoglutarate + L-Glutamine + H+ in the cytosol. L-Glutamate:NADP+ oxidoreductase (transaminating) (EC 1.4.1.13), encoded by QRT30744.1 and (QRT31209.1 or QRT30743.1).
- H2O + L-Glutamine -> NH3 + L-Glutamate in the cytosol. L-Glutamine amidohydrolase (EC 3.5.1.2, 3.5.1.38, 6.3.5.4), encoded by QRT31092.1 or QRT31091.1 or QRT31047.1.
- H2O + L-Asparagine -> NH3 + L-Aspartate in the cytosol. L-Asparagine amidohydrolase (EC 3.5.1.1, 3.5.1.38), encoded by QRT30666.1.
- ATP + NH3 + L-Aspartate -> PPi + AMP + 2 H+ + L-Asparagine in the cytosol. L-Aspartate:ammonia ligase (AMP-forming) (EC 6.3.1.1, 6.3.5.4), encoded by QRT29545.1.
- Citrulline + ATP + L-Aspartate -> PPi + AMP + 2 H+ + L-Argininosuccinate in the cytosol. L-Citrulline:L-aspartate ligase (AMP-forming) (EC 6.3.4.5), encoded by QRT31255.1.
- L-Argininosuccinate <-> L-Arginine + Fumarate in the cytosol. 2-(Nomega-L-arginino)succinate arginine-lyase (fumarate-forming) (EC 4.3.2.1), encoded by QRT29414.1.

Subsystem: Alanine, aspartate and glutamate metabolism